One subsystem of AGORA2 Staphylococcus epidermidis VCU071, a genome-scale metabolic model of Staphylococcus epidermidis VCU071, version 2.01: 13 reactions and 25 genes.

1. Glycine oxidase, EC 1.4.3.19
   Glycine + O2 → Hydrogen peroxide + Iminoglycine  (cytosol)
   Genes: 904325.3.2239.peg
   MetaNetX MNXR94114

2. Thiazole synthase
   1-deoxy-D-xylulose 5-phosphate + Iminoglycine + Thiocarboxy-[ThiS protein] ⇌ 2-[(2R,5Z)-2-Carboxy-4-methylthiazol-5(2H)-ylidene]ethyl phosphate + 2 H2O + H+ + [ThiS protein]  (cytosol)
   Genes: 904325.3.2241.peg

3. Glycine oxidase, EC 1.4.3.19, 1.4.3.3
   Glycine + H2O + O2 → glyoxylate + Hydrogen peroxide + Ammonium  (cytosol)
   Genes: SEVCU071_RS00180 or WP_002474803.1

4. tRNA uracil 4-sulfurtransferase
   Adenylyl-[ThiS protein] + S-sulfanylcysteine-[IscS protein] + NADPH ⇌ AMP + HS-[IscS protein] + NADP+ + Thiocarboxy-[ThiS protein]  (cytosol)
   Genes: 904325.3.2006_21.peg

5. thiazole phosphate synthesis
   ATP + L-cysteine + 1-deoxy-D-xylulose 5-phosphate + L-tyrosine → 4-Hydroxy-benzyl alcohol + 4-Methyl-5-(2-phosphoethyl)-thiazole + L-alanine + AMP + CO2 + H2O + H+ + Diphosphate  (cytosol)
   Genes: SEVCU071_RS00170 and SEVCU071_RS00165 and (WP_002473550.1 or WP_002474219.1 or SEVCU071_RS07290) and SEVCU071_RS00175 and unknown genes
   MetaNetX MNXR69971

6. thiamine-phosphate diphosphorylase, EC 2.5.1.3
   2-Methyl-4-amino-5-hydroxymethylpyrimidine diphosphate + 4-Methyl-5-(2-phosphoethyl)-thiazole + H+ → Diphosphate + Thiamin monophosphate  (cytosol)
   Genes: SEVCU071_RS00185 or SEVCU071_RS01675
   MetaNetX MNXR55960

7. thiamine-phosphate kinase, EC 2.7.4.16
   ATP + Thiamin monophosphate → ADP + Thiamine diphosphate  (cytosol)
   Genes: WP_002474425.1 or SEVCU071_RS02940

8. Thiamine-phosphate diphosphorylase
   2-Methyl-4-amino-5-hydroxymethylpyrimidine diphosphate + 4-Methyl-5-[2-(phosphonooxy)ethyl]-1,3-thiazole-2-carboxylate + 2 H+ ⇌ CO2 + Diphosphate + Thiamin monophosphate  (cytosol)
   Genes: 904325.3.1937_5.peg or 904325.3.2238_5.peg

9. Thiamin Pyrophosphokinase (Ec 2.7.6.2)
   ATP + Thiamin → AMP + H+ + Thiamine diphosphate  (cytosol)
   Genes: SEVCU071_RS10240
   KEGG R00619; MetaNetX MNXR104886

10. thiaminase, EC 3.5.99.2
   H2O + Thiamin → 4-Amino-5-hydroxymethyl-2-methylpyrimidine + 4-Methyl-5-(2-hydroxyethyl)-thiazole + H+  (cytosol)
   Genes: SEVCU071_RS01660 or (WP_002474131.1 or SEVCU071_RS04810)
   MetaNetX MNXR5106

11. hydroxymethylpyrimidine kinase (ATP), EC 2.7.1.49
   4-Amino-5-hydroxymethyl-2-methylpyrimidine + ATP → 4-Amino-2-methyl-5-phosphomethylpyrimidine + ADP + H+  (cytosol)
   Genes: SEVCU071_RS01665
   MetaNetX MNXR2985

12. phosphomethylpyrimidine kinase, EC 2.7.4.7
   4-Amino-2-methyl-5-phosphomethylpyrimidine + ATP → 2-Methyl-4-amino-5-hydroxymethylpyrimidine diphosphate + ADP  (cytosol)
   Genes: 904325.3.1939_18.peg
   MetaNetX MNXR69768

13. hydroxyethylthiazole kinase, EC 2.7.1.50
   4-Methyl-5-(2-hydroxyethyl)-thiazole + ATP → 4-Methyl-5-(2-phosphoethyl)-thiazole + ADP + H+  (cytosol)
   Genes: SEVCU071_RS01670 or WP_002474632.1
   MetaNetX MNXR2946

Genes: 904325.3.2241.peg, 904325.3.2239.peg, SEVCU071_RS00180, WP_002474803.1, SEVCU071_RS01670, WP_002474632.1, SEVCU071_RS01665, 904325.3.1939_18.peg, 904325.3.2006_21.peg, SEVCU071_RS00170, SEVCU071_RS00165, WP_002473550.1, WP_002474219.1, SEVCU071_RS07290, SEVCU071_RS00175, SEVCU071_RS10240, SEVCU071_RS01660, WP_002474131.1, SEVCU071_RS04810, WP_002474425.1, SEVCU071_RS02940, SEVCU071_RS00185, SEVCU071_RS01675, 904325.3.1937_5.peg, 904325.3.2238_5.peg

Subsystem: Thiamine metabolism